Manihot_esculenta_SEED_model (dengxiao01/model_contorl): heterolactic fermentation
Organism: Manihot esculenta
3 reactions and 4 genes.
The model file names no subsystems; reactions are grouped by the subsystem or pathway that their identifiers have in BiGG, VMH, KEGG or MetaCyc, so a group may be only a fragment of its pathway.

1. rxn11040, EC 1.1.1.343, 1.1.1.44
   NAD + 6-Phospho-D-gluconate => NADH + CO2 + D-Ribulose5-phosphate  (cytosol_0)
   Genes: cassava4.1_006442m or cassava4.1_006514m or cassava4.1_011191m or cassava4.1_006241m

2. rxn11040, EC 1.1.1.343, 1.1.1.44
   NAD + 6-Phospho-D-gluconate => NADH + CO2 + D-Ribulose5-phosphate  (stroma_0)
   Genes: cassava4.1_006442m or cassava4.1_006514m or cassava4.1_011191m or cassava4.1_006241m

3. rxn11040, EC 1.1.1.343, 1.1.1.44
   NAD + 6-Phospho-D-gluconate => NADH + CO2 + D-Ribulose5-phosphate  (mitochondria_0)
   Genes: cassava4.1_006442m or cassava4.1_006514m or cassava4.1_011191m or cassava4.1_006241m